2702.466 (emmamglass/bacterialvaginosis_interactions): Metabolism of xenobiotics by cytochrome P450
Organism: Gardnerella vaginalis
20 reactions and 2 genes.
The model file names no subsystems; reactions are grouped by the subsystem or pathway that their identifiers have in BiGG, VMH, KEGG or MetaCyc, so a group may be only a fragment of its pathway.
Gene identifiers with a prefix, such as gvg:HMPREF0421_20841, appear to be sequence matches in KEGG and can belong to other species.

reaction | equation | compartment | EC | gene rule | PMID
rxn32682_c: Trichloroethanol:NAD+ oxidoreductase | Chloral hydrate + NADH + H+ <=> Trichloroethanol + H2O + NAD | cytosol | 1.1.1.1 | gvg:HMPREF0421_20841 | -
rxn16246_c: glutathione-S-transferase | 2,3-Epoxyaflatoxin B1 + GSH <=> Aflatoxin B1exo-8,9-epoxide-GSH | cytosol | 2.5.1.18 | abs:AZOBR_p1130155 | -
rxn04895_c: 1,1-Dichloroethylene-Epoxide:Glutathione S-(Chloroepoxyethyl)Transferase [2-(S-Glutathionyl)Acetyl-Chloride-Forming] | 2,2-Dichlorooxirane + GSH <=> 2-(S-Glutathionyl)acetyl chloride + Cl- + H+ | cytosol | 2.5.1.18 | abs:AZOBR_p1130155 | -
rxn04903_c: Trichloroethene:Glutathione S-(1,2-Dichlorovinyl)Transferase | TCE + GSH <=> DCVG + H+ + Cl- | cytosol | 2.5.1.18 | abs:AZOBR_p1130155 | -
rxn07181_c: 2-(S-Glutathionyl)Acetyl-Chloride:Glutathione 2-(S-Glutathionyl)Acetyltransferase | GSH + 2-(S-Glutathionyl)acetyl chloride <=> 2-(S-Glutathionyl)acetyl glutathione + H+ + Cl- | cytosol | 2.5.1.18 | abs:AZOBR_p1130155 | -
rxn04896_c: Chloroacetyl-Chloride:Glutathione S-Chloroacetyltransferase | Chloroacetyl chloride + GSH <=> S-(2-Chloroacetyl)glutathione + H+ + Cl- | cytosol | 2.5.1.18 | abs:AZOBR_p1130155 | -
rxn04832_c: 1-Nitro-5-Hydroxy-6-Glutathionyl-5,6-Dihydronaphthalene Glutathione-Lyase (Epoxide-Forming) | 1-Nitronaphthalene-5,6-oxide + GSH <=> 1-Nitro-5-hydroxy-6-glutathionyl-5,6-dihydronaphthalene | cytosol | 2.5.1.18 | abs:AZOBR_p1130155 | -
rxn04830_c: 1-Nitro-7-Hydroxy-8-Glutathionyl-7,8-Dihydronaphthalene Glutathione-Lyase (Epoxide-Forming) | 1-Nitronaphthalene-7,8-oxide + GSH <=> 1-Nitro-7-hydroxy-8-glutathionyl-7,8-dihydronaphthalene | cytosol | 2.5.1.18 | abs:AZOBR_p1130155 | -
rxn04873_c: 2,3-Dihydro-2-S-Glutathionyl-3-Hydroxy Bromobenzene Glutathione-Lyase (Epoxide-Forming) | Bromobenzene-2,3-oxide + GSH <=> 2,3-Dihydro-2-S-glutathionyl-3-hydroxy bromobenzene | cytosol | 2.5.1.18 | abs:AZOBR_p1130155 | -
rxn15652_c: 7,8-dihydro-7-hydroxy-8-S-glutathionyl-benzo[a]pyrene hydrolase | Benzo[a]pyrene-cis-7,8-dihydrodiol + GSH <=> 7,8-Dihydro-7-hydroxy-8-S-glutathionyl-benzo[a]pyrene + H2O | cytosol | 2.5.1.18 | abs:AZOBR_p1130155 | -
rxn04811_c: (1S)-Hydroxy-(2S)-Glutathionyl-1,2-Dihydronaphthalene Glutathione-Lyase (Epoxide-Forming) | (1S,2R)-Naphthalene epoxide + GSH <=> (1S)-Hydroxy-(2S)-glutathionyl-1,2-dihydronaphthalene | cytosol | 2.5.1.18 | abs:AZOBR_p1130155 | -
rxn04894_c: S-(2,2-Dichloro-1-Hydroxy)Ethyl-Glutathione 2,2-Dichloroacetaldehyde-Lyase (Glutathione-Forming) | 2,2-Dichloroacetaldehyde + GSH <=> S-(2,2-Dichloro-1-hydroxy)ethyl glutathione | cytosol | 2.5.1.18 | abs:AZOBR_p1130155 | -
rxn04886_c: 4,5-Dihydro-4-Hydroxy-5-S-Glutathionyl-Benzo[A]Pyrene Glutathione-Lyase (Epoxide-Forming) | Benzo[a]pyrene-4,5-oxide + GSH <=> 4,5-Dihydro-4-hydroxy-5-S-glutathionyl-benzo[a]pyrene | cytosol | 2.5.1.18 | abs:AZOBR_p1130155 | -
rxn31883_c: 2-Bromoacetaldehyde:Glutathione S-(Formylmethyl)Transferase | 2-Bromoacetaldehyde + GSH <=> HBr + S-(Formylmethyl)glutathione + H+ | cytosol | 2.5.1.18 | abs:AZOBR_p1130155 | -
rxn32152_c: 1,2-Dibromoethane:Glutathione Ethylenetransferase | 1,2-Dibromoethane + GSH <=> Glutathione episulfonium ion + H+ + 2 HBr | cytosol | 2.5.1.18 | abs:AZOBR_p1130155 | -
rxn04810_c: (1R)-Glutathionyl-(2R)-Hydroxy-1,2-Dihydronaphthalene Glutathione-Lyase (Epoxide-Forming) | GSH + (1S,2R)-Naphthalene epoxide <=> (1R)-Glutathionyl-(2R)-hydroxy-1,2-dihydronaphthalene | cytosol | 2.5.1.18 | abs:AZOBR_p1130155 | -
rxn04872_c: 3,4-Dihydro-3-Hydroxy-4-S-Glutathionyl Bromobenzene Glutathione-Lyase (Epoxide-Forming) | Bromobenzene-3,4-oxide + GSH <=> 3,4-Dihydro-3-hydroxy-4-S-glutathionyl bromobenzene | cytosol | 2.5.1.18 | abs:AZOBR_p1130155 | -
rxn04833_c: 1-Nitro-5-Glutathionyl-6-Hydroxy-5,6-Dihydronaphthalene Glutathione-Lyase (Epoxide-Forming) | GSH + 1-Nitronaphthalene-5,6-oxide <=> 1-Nitro-5-glutathionyl-6-hydroxy-5,6-dihydronaphthalene | cytosol | 2.5.1.18 | abs:AZOBR_p1130155 | -
rxn04809_c: (1R)-Hydroxy-(2R)-Glutathionyl-1,2-Dihydronaphthalene Glutathione-Lyase (Epoxide-Forming) | (1R,2S)-Naphthalene epoxide + GSH <=> (1R)-Hydroxy-(2R)-glutathionyl-1,2-dihydronaphthalene | cytosol | 2.5.1.18 | abs:AZOBR_p1130155 | -
rxn04831_c: 1-Nitro-7-Glutathionyl-8-Hydroxy-7,8-Dihydronaphthalene Glutathione-Lyase (Epoxide-Forming) | GSH + 1-Nitronaphthalene-7,8-oxide <=> 1-Nitro-7-glutathionyl-8-hydroxy-7,8-dihydronaphthalene | cytosol | 2.5.1.18 | abs:AZOBR_p1130155 | -

Genes: gvg:HMPREF0421_20841, abs:AZOBR_p1130155